One subsystem of gapfilled (petemeng/metagenomics-best-practices), a genome-scale metabolic model of an organism or community that the file does not name: 4 reactions and 5 genes.
The model file names no subsystems; reactions are grouped by the subsystem or pathway that their identifiers have in BiGG, VMH, KEGG or MetaCyc, so a group may be only a fragment of its pathway.

reaction | equation | compartment | EC | gene rule | PMID
Malic enzyme (NADP) | L-Malate + NADP+ → CO2 + NADPH + Pyruvate | cytosol | 1.1.1.40 | SGB_021__k141_912_2 | -
Inorganic diphosphatase | H2O + Diphosphate → H+ + 2 Phosphate | cytosol | 3.6.1.1 | SGB_021__k141_26572_7 or SGB_021__k141_38218_8 or SGB_021__k141_52569_22 | -
Inorganic triphosphatase | H2O + Inorganic triphosphate → H+ + Phosphate + Diphosphate | cytosol | 3.6.1.25 | SGB_021__k141_26572_7 or SGB_021__k141_38218_8 or SGB_021__k141_52569_22 | -
Phosphoenolpyruvate carboxylase | CO2 + H2O + Phosphoenolpyruvate → H+ + Oxaloacetate + Phosphate | cytosol | 4.1.1.31 | SGB_021__k141_40370_5 | -

Genes: SGB_021__k141_912_2, SGB_021__k141_26572_7, SGB_021__k141_38218_8, SGB_021__k141_52569_22, SGB_021__k141_40370_5

Subsystem: Anaplerotic Reactions